PWY-8254 in Bacteroides caecimuris
Subsystem of I48 (AGStecher/OMM12-Resource), a genome-scale metabolic model of Bacteroides caecimuris. It holds 4 reactions and 1 gene.

1. 3alpha,7alpha,12alpha-Trihydroxy-5beta-cholanate:NAD+ 7-oxidoreductase, EC 1.1.1.159
   NAD + Cholate => H+ + NADH + 3alpha,12alpha-Dihydroxy-7-oxo-5beta-cholanate  (cytosol)
   Genes: QQR16736_1

2. chenodeoxycholate dehydrogenase chenodeoxycholate dehydrogenase, EC 1.1.1.159
   NAD + Chenodiol => H+ + NADH + (3alpha,5beta)-3-hydroxy-7-oxocholan-24-oate  (cytosol)
   Genes: QQR16736_1

3. 7-alpha hydroxysteroid dehydrogenase, NAD+ dependent, cholate specific, EC 1.1.1.159
   NAD [cytosol] + Cholate [extracellular space] => H+ [cytosol] + NADH [cytosol] + 3alpha,12alpha-Dihydroxy-7-oxo-5beta-cholanate [extracellular space]
   Genes: QQR16736_1

4. 7-alpha hydroxysteroid dehydrogenase, NAD+ dependent, EC 1.1.1.159
   NAD [cytosol] + Chenodiol [extracellular space] => H+ [cytosol] + NADH [cytosol] + (3alpha,5beta)-3-hydroxy-7-oxocholan-24-oate [extracellular space]
   Genes: QQR16736_1